Pathway: Carbon fixation pathways in prokaryotes - Rhodococcus sp. M8
KEGG pathway rhmm00720
Organism: Rhodococcus sp. M8 (Prokaryotes > Bacteria > Actinomycetota > Rhodococcus)
Genes are placed on KEGG's reference pathway by orthology. The organism may not use every step.
Only part of this genome's gene assignments is listed here.
Class: Metabolism > Energy metabolism

[Reactions]
  (R)-Methylmalonyl-CoA <=> Succinyl-CoA (R00833, EC 5.4.99.2). Catalysed by methylmalonyl-CoA mutase: mutA (ISO16_03155), scpA (ISO16_03160).
  Acetoacetyl-CoA => Acetyl-CoA. 2 Acetyl-CoA <=> CoA + Acetoacetyl-CoA (R00238, EC 2.3.1.9). Catalysed by acetyl-CoA C-acetyltransferase: ISO16_14500, ISO16_21425, ISO16_21770, ISO16_22935.
  Acetyl-CoA => Pyruvate. 2 Reduced ferredoxin + Acetyl-CoA + CO2 + 2 H+ <=> 2 Oxidized ferredoxin + Pyruvate + CoA (R01196, EC 1.2.7.1, 1.2.7.11). Catalysed by 2-oxoglutarate/2-oxoacid ferredoxin oxidoreductase subunit beta: ISO16_15105; pyruvate-ferredoxin/flavodoxin oxidoreductase: nifJ (ISO16_14010).
  Acetyl-CoA => Pyruvate. Pyruvate + CoA + Oxidized flavodoxin <=> Acetyl-CoA + CO2 + Reduced flavodoxin (R10866, EC 1.2.8.1). Catalysed by pyruvate-ferredoxin/flavodoxin oxidoreductase: nifJ.
  Phosphoenolpyruvate => Oxaloacetate. Orthophosphate + Oxaloacetate <=> H2O + Phosphoenolpyruvate + CO2 (R00345, EC 4.1.1.31). Catalysed by phosphoenolpyruvate carboxylase: ppc (ISO16_02915).
  Succinate => Succinyl-CoA. ATP + Succinate + CoA <=> ADP + Orthophosphate + Succinyl-CoA (R00405, EC 6.2.1.5). Catalysed by succinyl-CoA synthetase alpha subunit: sucD (ISO16_24270); succinyl-CoA synthetase beta subunit: sucC (ISO16_24265).
  Succinyl-CoA => 2-Oxoglutarate. 2 Reduced ferredoxin + Succinyl-CoA + CO2 + 2 H+ <=> 2 Oxidized ferredoxin + 2-Oxoglutarate + CoA (R01197, EC 1.2.7.11, 1.2.7.3). Catalysed by 2-oxoglutarate/2-oxoacid ferredoxin oxidoreductase subunit beta: ISO16_15105.
  2-Oxoglutarate => Isocitrate. Isocitrate + NADP+ <=> 2-Oxoglutarate + CO2 + NADPH + H+ (R00267, EC 1.1.1.42). Catalysed by isocitrate dehydrogenase: ISO16_07425.
  5,10-Methylenetetrahydrofolate => 5-Methyltetrahydrofolate. 5-Methyltetrahydrofolate + NAD+ <=> 5,10-Methylenetetrahydrofolate + NADH + H+ (R07168, EC 1.5.1.54). Catalysed by methylenetetrahydrofolate reductase (NADH): metF (ISO16_05145).
  Acetyl-CoA <=> Acetyl phosphate. Acetyl-CoA + Orthophosphate <=> CoA + Acetyl phosphate (R00230, EC 2.3.1.8). Catalysed by phosphate acetyltransferase: pta (ISO16_09915).

[Modules complete in this genome]
  Phosphate acetyltransferase-acetate kinase pathway, acetyl-CoA => acetate (M00579)
